# Pentose and glucuronate interconversions - Salmonella enterica subsp. enterica serovar 4,[5],12:i:- 08-1736
KEGG pathway seen00040
Organism: Salmonella enterica subsp. enterica serovar 4,[5],12:i:- 08-1736 (Prokaryotes > Bacteria > Enterobacteria > Salmonella)
Genes are placed on KEGG's reference pathway by orthology. The organism may not use every step.
Class: Metabolism > Carbohydrate metabolism

Glucuronate degradation, glucuronate => pyruvate + glyceraldehyde-3P (module M00061, complete in this genome)
Step 1: D-Glucuronate <=> D-Fructuronate (R01482, EC 5.3.1.12). Catalysed by glucuronate isomerase: SE451236_21805.
Step 2: D-Fructuronate <=> D-Mannonate. D-Mannonate + NAD+ <=> D-Fructuronate + NADH + H+ (R02454, EC 1.1.1.57). Catalysed by fructuronate reductase: SE451236_13420, SE451236_21800.
Step 3: D-Mannonate <=> 2-Dehydro-3-deoxy-D-gluconate. D-Mannonate <=> 2-Dehydro-3-deoxy-D-gluconate + H2O (R05606, EC 4.2.1.8). Catalysed by mannonate dehydratase: SE451236_21795; mannonate dehydratase: SE451236_13400.
Step 4: 2-Dehydro-3-deoxy-D-gluconate <=> 2-Dehydro-3-deoxy-6-phospho-D-gluconate. ATP + 2-Dehydro-3-deoxy-D-gluconate <=> ADP + 2-Dehydro-3-deoxy-6-phospho-D-gluconate (R01541, EC 2.7.1.45). Catalysed by 2-dehydro-3-deoxygluconokinase: SE451236_02855.
Step 5: 2-Dehydro-3-deoxy-6-phospho-D-gluconate <=> Pyruvate + D-Glyceraldehyde 3-phosphate. 2-Dehydro-3-deoxy-6-phospho-D-gluconate <=> D-Glyceraldehyde 3-phosphate + Pyruvate (R05605, EC 4.1.2.14). Catalysed by 2-dehydro-3-deoxyphosphogluconate aldolase / (4S)-4-hydroxy-2-oxoglutarate aldolase: SE451236_15365; 2-dehydro-3-deoxy-phosphogluconate aldolase: SE451236_02080.

Further reactions
  UDP-glucose <=> UDP-glucuronate. UDP-glucose + H2O + 2 NAD+ <=> UDP-glucuronate + 2 NADH + 2 H+ (R00286, EC 1.1.1.22). Catalysed by UDPglucose 6-dehydrogenase: SE451236_16610.
  D-Xylulose <=> D-Xylulose 5-phosphate. ATP + D-Xylulose <=> ADP + D-Xylulose 5-phosphate (R01639, EC 2.7.1.17). Catalysed by xylulokinase: SE451236_02625.
  Pectin => Pectate. Pectin + n H2O <=> n Methanol + Pectate (R02362, EC 3.1.1.11). Catalysed by pectinesterase: SE451236_09960.
  D-Glucose 1-phosphate => UDP-glucose. UTP + D-Glucose 1-phosphate <=> Diphosphate + UDP-glucose (R00289, EC 2.7.7.9). Catalysed by UTP--glucose-1-phosphate uridylyltransferase: SE451236_14700, SE451236_16700.
  D-Galacturonate <=> D-Tagaturonate (R01983, EC 5.3.1.12). Catalysed by glucuronate isomerase: SE451236_21805.
  D-Altronate => 2-Dehydro-3-deoxy-D-gluconate. D-Altronate <=> 2-Dehydro-3-deoxy-D-gluconate + H2O (R01540, EC 4.2.1.7). Catalysed by altronate dehydratase small subunit: SE451236_09275; altronate dehydratase large subunit: SE451236_09280.
  L-Gulonate <=> D-Fructuronate. L-Gulonate + NAD+ <=> D-Fructuronate + NADH + H+ (R10848, EC 1.1.1.380). Catalysed by L-gulonate 5-dehydrogenase: SE451236_13405.
  3-Dehydro-L-gulonate <=> (4R,5S)-4,5,6-Trihydroxy-2,3-dioxohexanoate. 3-Dehydro-L-gulonate + NAD+ <=> (4R,5S)-4,5,6-Trihydroxy-2,3-dioxohexanoate + NADH + H+ (R02637, EC 1.1.1.130). Catalysed by 3-dehydro-L-gulonate 2-dehydrogenase: SE451236_02580.
  3-Dehydro-L-gulonate <=> (4R,5S)-4,5,6-Trihydroxy-2,3-dioxohexanoate. 3-Dehydro-L-gulonate + NADP+ <=> (4R,5S)-4,5,6-Trihydroxy-2,3-dioxohexanoate + NADPH + H+ (R02639, EC 1.1.1.130). Catalysed by 3-dehydro-L-gulonate 2-dehydrogenase: SE451236_02580.
  3-Dehydro-L-gulonate => 3-Dehydro-L-gulonate 6-phosphate. 3-Dehydro-L-gulonate + ATP <=> 3-Dehydro-L-gulonate 6-phosphate + ADP (R07127, EC 2.7.1.53). Catalysed by L-xylulokinase: SE451236_02550.
  3-Dehydro-L-gulonate 6-phosphate => L-Xylulose 5-phosphate. 3-Dehydro-L-gulonate 6-phosphate + H+ <=> L-Xylulose 5-phosphate + CO2 (R07125, EC 4.1.1.85). Catalysed by 3-dehydro-L-gulonate-6-phosphate decarboxylase: ulaD (SE451236_02545), ulaD (SE451236_04965).
  L-Xylulose <=> L-Xylulose 5-phosphate. ATP + L-Xylulose <=> ADP + L-Xylulose 5-phosphate (R01901, EC 2.7.1.53). Catalysed by L-xylulokinase: SE451236_02550.
  L-Xylulose <=> L-Xylulose 1-phosphate. ATP + L-Xylulose <=> ADP + L-Xylulose 1-phosphate (R01902, EC 2.7.1.5). Catalysed by rhamnulokinase: rhaB (SE451236_00660).
  L-Xylulose 1-phosphate <=> Glycerone phosphate + Glycolaldehyde (R01785, EC 4.1.2.19). Catalysed by rhamnulose-1-phosphate aldolase: SE451236_00670.
  2-Dehydro-3-deoxy-D-xylonate <=> Pyruvate. 2-Dehydro-3-deoxy-D-xylonate <=> Pyruvate + Glycolaldehyde (R01782, EC 4.1.2.28). Catalysed by 2-dehydro-3-deoxy-D-pentonate aldolase: SE451236_03250.
  D-Xylose <=> D-Xylulose (R01432, EC 5.3.1.5). Catalysed by xylose isomerase: SE451236_02620.
  5-Dehydro-4-deoxy-D-glucuronate <=> (4S)-4,6-Dihydroxy-2,5-dioxohexanoate (R04383, EC 5.3.1.17). Catalysed by 4-deoxy-L-threo-5-hexosulose-uronate ketol-isomerase: SE451236_21190.
  2-Dehydro-3-deoxy-D-gluconate <=> (4S)-4,6-Dihydroxy-2,5-dioxohexanoate. 2-Dehydro-3-deoxy-D-gluconate + NAD+ <=> (4S)-4,6-Dihydroxy-2,5-dioxohexanoate + NADH + H+ (R01542, EC 1.1.1.127). Catalysed by 2-dehydro-3-deoxy-D-gluconate 5-dehydrogenase: SE451236_21185.
  D-Ribulose 5-phosphate <=> D-Xylulose 5-phosphate (R01529, EC 5.1.3.1). Catalysed by ribulose-phosphate 3-epimerase: SE451236_00490, SE451236_03490.
  D-Arabinose <=> D-Ribulose (R01577, EC 5.3.1.3). Catalysed by L-fucose/D-arabinose isomerase: fucI (SE451236_20975).
  D-Ribulose <=> D-Ribulose 5-phosphate. ATP + D-Ribulose <=> ADP + D-Ribulose 5-phosphate (R01526, EC 2.7.1.16). Catalysed by L-ribulokinase: SE451236_06520.
  D-Ribulose => D-Ribulose 1-phosphate. ATP + D-Ribulose <=> ADP + D-Ribulose 1-phosphate (R12695, EC 2.7.1.51). Catalysed by L-fuculokinase: SE451236_20980.
  D-Ribulose 1-phosphate <=> Glycerone phosphate + Glycolaldehyde (R12696, EC 4.1.2.17). Catalysed by L-fuculose-phosphate aldolase: SE451236_20965.
  L-Arabinose <=> L-Ribulose (R01761, EC 5.3.1.4). Catalysed by L-arabinose isomerase: SE451236_06515.
  L-Ribulose <=> L-Ribulose 5-phosphate. ATP + L-Ribulose <=> ADP + L-Ribulose 5-phosphate (R02439, EC 2.7.1.16). Catalysed by L-ribulokinase: SE451236_06520.
  L-Ribulose 5-phosphate <=> L-Xylulose 5-phosphate (R03244, EC 5.1.3.22). Catalysed by L-ribulose-5-phosphate 3-epimerase: SE451236_02540, SE451236_04970.
  L-Ribulose 5-phosphate <=> D-Xylulose 5-phosphate (R05850, EC 5.1.3.4). Catalysed by L-ribulose-5-phosphate 4-epimerase: araD (SE451236_02535), araD (SE451236_04975), araD (SE451236_06510).

Compounds on the reference map, across all species
Pyruvate; 2-Oxoglutarate; UDP-glucose; D-Glucose 1-phosphate; Glycerone phosphate; Glycerol; UDP-glucuronate; D-Xylose; D-Glucuronate; D-Ribulose 5-phosphate; 2-Dehydro-3-deoxy-D-gluconate; D-Arabinose; D-Xylulose 5-phosphate; L-Arabinose; Glycolaldehyde; D-Ribulose; D-Xylulose; L-Xylulose; D-Galacturonate; Xylitol; 2,5-Dioxopentanoate; Pectate; Ribitol; D-Lyxose; D-Xylonate; L-Ribulose; D-Mannonate; L-Arabitol; D-Tagaturonate; 3-Dehydro-L-gulonate; Pectin; CDP-ribitol; L-Gulonate; D-Altronate; D-Fructuronate; D-Ribitol 5-phosphate; L-Ribulose 5-phosphate; L-Lyxose; D-Arabitol; D-Xylonolactone; Digalacturonate; L-Glyceraldehyde; D-Xylono-1,4-lactone; beta-D-Glucuronoside; L-Xylulose 5-phosphate; 2-Dehydro-3-deoxy-D-xylonate; 5-Dehydro-4-deoxy-D-glucuronate; (4S)-4,6-Dihydroxy-2,5-dioxohexanoate; (4R,5S)-4,5,6-Trihydroxy-2,3-dioxohexanoate; D-Glucuronate 1-phosphate; L-Xylonate; L-Lyxonate; 4-(4-Deoxy-alpha-D-gluc-4-enuronosyl)-D-galacturonate; L-Xylulose 1-phosphate; 3-Dehydro-L-gulonate 6-phosphate; L-Galactonate; 2-Dehydro-3-deoxy-L-galactonate; D-Ribulose 1-phosphate; 4-Deoxy-L-threo-hex-4-enopyranuronate

Modules complete in this genome
  Glucuronate degradation, glucuronate => pyruvate + glyceraldehyde-3P (M00061)

Related pathways
  Glycolysis / Gluconeogenesis; Citrate cycle (TCA cycle); Pentose phosphate pathway; Galactose metabolism; Ascorbate and aldarate metabolism; Starch and sucrose metabolism; Amino sugar and nucleotide sugar metabolism; Glycerolipid metabolism; Inositol phosphate metabolism; Riboflavin metabolism
